One subsystem of AGORA2 Yersinia enterocolitica subsp palearctica YO527, a genome-scale metabolic model of Yersinia enterocolitica subsp palearctica YO527, version 2.01: 30 reactions and 26 genes.

reaction | equation | compartment | EC | gene rule | PMID
3-deoxy-D-manno-octulosonic-acid 8-phosphate synthease, reversible | D-Arabinose 5-phosphate + H2O + Phosphoenolpyruvate ⇌ 3-Deoxy-D-manno-octulosonate 8-phosphate + phosphate | cytosol | 2.5.1.55 | YEPO527_RS04055 | -
3-deoxy-manno-octulosonate-8-phosphatase | H2O + 3-Deoxy-D-manno-octulosonate 8-phosphate → 3-Deoxy-D-manno-2-octulosonate + phosphate | cytosol | 3.1.3.45 | WP_005162463.1 or YEPO527_RS14765 | -
3-deoxy-manno-octulosonate cytidylyltransferase | CTP + 3-Deoxy-D-manno-2-octulosonate → CMP-3-deoxy-D-manno-octulosonate + Diphosphate | cytosol | 2.7.7.38 | (WP_005159941.1 or YEPO527_RS10675) or (WP_023160268.1 or YEPO527_RS07130) | -
3-deoxy-D-manno-octulosonic acid transferase | CMP-3-deoxy-D-manno-octulosonate + KDO-lipid IV(A) ⇌ CMP + H+ + KDO(2)-lipid IV(A) | cytosol | 2.4.99.13 | - | -
Endotoxin Synthesis (lauroyl transferase) | Dodecanoyl-ACP (n-C12:0ACP) + KDO(2)-lipid IV(A) → acyl carrier protein + KDO(2)-lipid IV(A) with laurate | cytosol | 2.3.1.- | YEPO527_RS14365 or YEPO527_RS04445 or WP_005157882.1 or YEPO527_RS11220 | -
Endotoxin Synthesis (myristoyl transferase) | KDO(2)-lipid IV(A) with laurate + Myristoyl-ACP (n-C14:0ACP) → acyl carrier protein + KDO(2)-lipid (A) | cytosol | 2.3.1.- | - | -
heptosyltransferase I (LPS core synthesis) | ADP-L-glycero-D-manno-heptose + KDO(2)-lipid (A) → ADP + H+ + heptosyl-kdo2-lipidA | cytosol | 2.4.1.- | YEPO527_RS20275 | -
heptosyltransferase II (LPS core synthesis) | ADP-L-glycero-D-manno-heptose + heptosyl-kdo2-lipidA → ADP + H+ + heptosyl-heptosyl-kdo2-lipidA | cytosol | 2.4.1.- | YEPO527_RS20270 | -
LPS heptose kinase I (LPS core synthesis) | ATP + heptosyl-heptosyl-kdo2-lipidA → ADP + H+ + phospho-heptosyl-heptosyl-kdo2-lipidA | cytosol | 2.7.1.166 | - | -
heptosyltransferase III (LPS core synthesis) | ADP-L-glycero-D-manno-heptose + phospho-heptosyl-heptosyl-kdo2-lipidA → ADP + H+ + heptosyl-phospho-heptosyl-heptosyl-kdo2-lipidA | cytosol | 2.4.1.- | YEPO527_RS05485 | -
LPS heptose kinase II (LPS core synthesis) | ATP + heptosyl-phospho-heptosyl-heptosyl-kdo2-lipidA → ADP + H+ + phospho-heptosyl-phospho-heptosyl-heptosyl-kdo2-lipidA | cytosol | 2.7.1.167 | - | -
3-deoxy-D-manno-octulosonic acid transferase III (LPS core biosynthesis) | CMP-3-deoxy-D-manno-octulosonate + phospho-heptosyl-phospho-heptosyl-heptosyl-kdo2-lipidA → CMP + H+ + kdo-phospho-heptosyl-phospho-heptosyl-heptosyl-kdo2-lipidA | cytosol | 2.4.99.12 | - | -
rhamnosyltransferase I (LPS core biosynthesis) | dTDP-L-rhamnose + kdo-phospho-heptosyl-phospho-heptosyl-heptosyl-kdo2-lipidA → dTDP + H+ + inner core oligosaccharide lipid A (E coli) | cytosol | 2.4.1.- | - | -
glucosyltransferase I (LPS core synthesis) | inner core oligosaccharide lipid A (E coli) + UDPglucose → glucosyl-inner core oligosaccharide lipid A + H+ + UDP | cytosol | 2.4.1.- | - | -
galactosyltransferase I (LPS core synthesis) | glucosyl-inner core oligosaccharide lipid A + UDPglucose → galactosyl-glucosyl-inner core oligosaccharide lipid A + H+ + UDP | cytosol | 2.4.1.- | - | -
glucosyltransferase II (LPS core synthesis) | galactosyl-glucosyl-inner core oligosaccharide lipid A + UDPglucose → glucosyl-galactosyl-glucosyl-inner core oligosaccharide lipid A + H+ + UDP | cytosol | 2.4.1.- | - | -
glucosyltransferase III (LPS core synthesis) | glucosyl-galactosyl-glucosyl-inner core oligosaccharide lipid A + UDPglucose → glucosyl-glucosyl-galactosyl-glucosyl-inner core oligosaccharide lipid A + H+ + UDP | cytosol | 2.4.1.- | - | -
heptosyltransferase IV (LPS core synthesis) | ADP-L-glycero-D-manno-heptose + glucosyl-glucosyl-galactosyl-glucosyl-inner core oligosaccharide lipid A → ADP + core oligosaccharide lipid A + H+ | cytosol | 2.4.1.56 | - | -
3-deoxy-D-manno-octulosonic acid transferase | CMP-3-deoxy-D-manno-octulosonate + 2,3,23-Tetrakis(beta-hydroxymyristoyl)-D-glucosaminyl-1,6-beta-D-glucosamine 1,4-bisphosphate → CMP + H+ + KDO-lipid IV(A) | cytosol | 2.4.99.12 | - | -
sedoheptulose 7-phosphate isomerase (reversible) | Sedoheptulose 7-phosphate ⇌ D-Glycero-D-manno-heptose 7-phosphate | cytosol | 5.3.1.- | - | -
D-glycero-D-manno-heptose 7-phosphate kinase | ATP + D-Glycero-D-manno-heptose 7-phosphate → ADP + D-Glycero-D-manno-heptose 1,7-bisphosphate + H+ | cytosol | 2.7.1.167, 2.7.7.70 | - | -
D-glycero-D-manno-heptose 1,7-bisphosphate phosphatase | D-Glycero-D-manno-heptose 1,7-bisphosphate + H2O → D-Glycero-D-manno-heptose 1-phosphate + phosphate | cytosol | 3.1.3.82, 3.1.3.83 | YEPO527_RS07260 | -
D-glycero-D-manno-hepose 1-phosphate adenyltransferase | ATP + D-Glycero-D-manno-heptose 1-phosphate + H+ → ADP-D-glycero-D-manno-heptose + Diphosphate | cytosol | 2.7.1.167, 2.7.7.70 | - | -
ADP-D-glycero-D-manno-heptose epimerase | ADP-D-glycero-D-manno-heptose → ADP-L-glycero-D-manno-heptose | cytosol | 5.1.3.20 | YEPO527_RS20265 | -
dTDP-4-dehydrorhamnose reductase, reversible | dTDP-4-dehydro-6-deoxy-L-mannose(2-) + H+ + NADPH ⇌ dTDP-L-rhamnose + NADP+ | cytosol | 1.1.1.133 | YEPO527_RS05380 or YEPO527_RS05380 | -
UDP-3-O-acetylglucosamine deacetylase | H2O + UDP-3-O-(3-hydroxytetradecanoyl)-N-acetylglucosamine → Acetate + UDP-3-O-(3-hydroxytetradecanoyl)-D-glucosamine | cytosol | 3.5.1.108 | WP_004389005.1 or YEPO527_RS06190 | -
UDP-3-O-(3-hydroxymyristoyl)glucosamine acyltransferase | (R)-3-Hydroxytetradecanoyl-[acyl-carrier protein] + UDP-3-O-(3-hydroxytetradecanoyl)-D-glucosamine → acyl carrier protein + H+ + UDP-2,3-bis(3-hydroxytetradecanoyl)glucosamine | cytosol | 2.3.1.191 | YEPO527_RS07150 | -
Lipid A disaccaride synthase | 2,3-Bis(3-hydroxytetradecanoyl)-beta-D-glucosaminyl 1-phosphate + UDP-2,3-bis(3-hydroxytetradecanoyl)glucosamine → H+ + Lipid A Disaccharide + UDP | cytosol | 2.4.1.182 | WP_005164033.1 or YEPO527_RS07165 | -
Tetraacyldisaccharide 4kinase | ATP + Lipid A Disaccharide → ADP + H+ + 2,3,23-Tetrakis(beta-hydroxymyristoyl)-D-glucosaminyl-1,6-beta-D-glucosamine 1,4-bisphosphate | cytosol | 2.7.1.130 | YEPO527_RS10650 or WP_005159928.1 | -
UDP-sugar hydrolase | H2O + UDP-2,3-bis(3-hydroxytetradecanoyl)glucosamine → 2 H+ + 2,3-Bis(3-hydroxytetradecanoyl)-beta-D-glucosaminyl 1-phosphate + UMP | cytosol | 3.6.1.45 | WP_005158272.1 or YEPO527_RS01010 | -

Genes: YEPO527_RS20265, YEPO527_RS14365, YEPO527_RS04445, WP_005157882.1, YEPO527_RS11220, YEPO527_RS07260, YEPO527_RS20275, YEPO527_RS20270, YEPO527_RS05485, WP_005159941.1, YEPO527_RS10675, WP_023160268.1, YEPO527_RS07130, WP_005162463.1, YEPO527_RS14765, YEPO527_RS04055, WP_005164033.1, YEPO527_RS07165, YEPO527_RS05380, YEPO527_RS10650, WP_005159928.1, YEPO527_RS07150, WP_004389005.1, YEPO527_RS06190, WP_005158272.1, YEPO527_RS01010

Subsystem: Lipopolysaccharide biosynthesis